One subsystem of Ponti (uditakankananonononono/mega27-02-virtual-cell), a genome-scale metabolic model of an organism or community that the file does not name: 22 reactions and 23 genes.
The model file names no subsystems; reactions are grouped by the subsystem or pathway that their identifiers have in BiGG, VMH, KEGG or MetaCyc, so a group may be only a fragment of its pathway.

- Acetyl-CoA + L-Homoserine => O Acetyl L homoserine + Coenzyme A in the cytosol. Homoserine O trans acetylase (EC 2.3.1.31), encoded by CA264_02370.
- O Acetyl L homoserine + Methanethiol => Acetate + H+ + L-Methionine in the cytosol. O acetylhomoserine  thiol  lyase (EC 2.5.1.49), encoded by CA264_02370.
- O Acetyl L homoserine + L-Cysteine <=> Acetate + L-Cystathionine + H+ in the cytosol. Metb1 (rev) (EC 2.5.1.48), encoded by CA264_20315.
- L-Cystathionine + H2O => 2-Oxobutanoate + L-Cysteine + Ammonium in the cytosol. Cystathionine g lyase (EC 4.4.1.1), encoded by CA264_00630 or CA264_17730 or CA264_20315.
- L-Cysteine + O-Succinyl-L-homoserine => L-Cystathionine + H+ + Succinate in the cytosol. O-succinylhomoserine lyase (L-cysteine) (EC 2.5.1.48), encoded by CA264_00630 or CA264_20315.
- L-Cystathionine + H2O => L-Homocysteine + Ammonium + Pyruvate in the cytosol. Cystathionine b-lyase (EC 4.4.1.8), encoded by CA264_00630 or CA264_20315.
- S-Adenosyl-L-homocysteine + H2O <=> Adenosine + L-Homocysteine in the cytosol. Adenosylhomocysteinase (EC 3.3.1.1), encoded by CA264_19185.
- L-Homocysteine + L-Serine => L-Cystathionine + H2O in the cytosol. Cystathionine beta synthase (EC 4.2.1.22), encoded by CA264_13755.
- S-Adenosyl-L-methionine + L-Homocysteine => S-Adenosyl-L-homocysteine + H+ + L-Methionine in the cytosol. Homocysteine S-methyltransferase (EC 2.1.1.10), encoded by CA264_10865.
- S-Adenosyl-L-methionine + Cytosine <=> 5-Methylcytosine + S-Adenosyl-L-homocysteine + H+ in the cytosol. Cytosine 5 methyltransferase (EC 2.1.1.37), encoded by CA264_11765 or CA264_11770.
- ATP + H2O + L-Methionine => S-Adenosyl-L-methionine + Phosphate + Diphosphate in the cytosol. Methionine adenosyltransferase (EC 2.5.1.6), encoded by CA264_19025.
- H2O + L-Methionine => 2-Oxobutanoate + Methanethiol + Ammonium in the cytosol. Methionine g lyase (EC 4.4.1.11), encoded by CA264_00630 or CA264_17730 or CA264_20315.
- Hydrogen peroxide + L-Methionine => H2O + L-Methionine Sulfoxide in the cytosol. Methionine oxidation (spontaneous), spontaneous (no gene).
- L-Methionine Sulfoxide + Reduced thioredoxin => H2O + L-Methionine + Oxidized thioredoxin in the cytosol. L-methionine-S-oxide reductase (EC 1.8.4.13, 1.8.4.14), encoded by CA264_02285 or CA264_03330 or CA264_15495 or CA264_17200 or CA264_20360 or (CA264_02285 and CA264_17195) or (CA264_02285 and CA264_17885) or (CA264_16215 and CA264_17195) or (CA264_17195 and CA264_20360).
- Hydrogen peroxide + L-Methionine => H2O + L-methionine-R-sulfoxide in the cytosol. Methionine oxidation 2 (spontaneous), spontaneous (no gene).
- L-methionine-R-sulfoxide + Reduced thioredoxin => H2O + L-Methionine + Oxidized thioredoxin in the cytosol. L-methionine-R-sulfoxide reductase (EC 1.8.4.14), encoded by CA264_02285 or CA264_03330 or CA264_17185 or CA264_20360 or (CA264_00545 and CA264_02285) or (CA264_00545 and CA264_16215) or (CA264_00545 and CA264_20360) or (CA264_02285 and CA264_17885).
- L-Homocysteine + 5 Methyltetrahydropteroyltri L glutamate C25H36N8O12 <=> Tetrahydropteroyltri L glutamate C24H34N8O12 + L-Methionine in the cytosol. MS_1, encoded by CA264_17045.
- 5-Methyltetrahydrofolate + L-Homocysteine => H+ + L-Methionine + 5,6,7,8-Tetrahydrofolate in the cytosol. Methionine synthase (EC 2.1.1.13), encoded by CA264_16785.
- Hydrogen sulfide + O-Succinyl-L-homoserine <=> L-Homocysteine + Succinate + H+ in the cytosol. O succinylhomoserine lyase  H2S (EC 2.5.1.-, 2.5.1.48), encoded by CA264_02530.
- Hydrogen sulfide + O-Succinyl-L-homoserine <=> H+ + L-Homocysteine + Succinate in the cytosol. O-succinylhomoserine lyase (H2S) (EC 2.5.1.-, 2.5.1.48), encoded by CA264_02370 or CA264_02530 or CA264_20315.
- O Acetyl L homoserine + Hydrogen sulfide => Acetate + H+ + L-Homocysteine in the cytosol. O acetylhomoserine  thiol  lyase (EC 2.5.1.49), encoded by CA264_00630 or CA264_02370 or CA264_02530 or CA264_20315.
- H2O + O-Succinyl-L-homoserine => 2-Oxobutanoate + H+ + Ammonium + Succinate in the cytosol. O succinylhomoserine lyase  elimination   reversible (EC 2.5.1.48, 4.2.99.9), encoded by CA264_20315.

Genes: CA264_19185, CA264_02370, CA264_00630, CA264_02530, CA264_20315, CA264_17730, CA264_13755, CA264_11765, CA264_11770, CA264_10865, CA264_19025, CA264_16785, CA264_02285, CA264_03330, CA264_15495, CA264_17200, CA264_20360, CA264_17195, CA264_17885, CA264_16215, CA264_17185, CA264_00545, CA264_17045

Subsystem: Methionine Metabolism